NAD Metabolism in Christensenella timonensis Marseille P2437
Subsystem of EMBL GEMs Christensenella timonensis Marseille P2437, a genome-scale metabolic model of Christensenella timonensis Marseille P2437. It holds 5 reactions and 3 genes.
The model file names no subsystems; reactions are grouped by the subsystem or pathway that their identifiers have in BiGG, VMH, KEGG or MetaCyc, so a group may be only a fragment of its pathway.

1. Nicotinamide ribonucleotide phosphohydrolase, EC 3.1.3.5
   H2O + NMN → Phosphate + N Ribosylnicotinamide C11H15N2O5  (cytosol)
   Genes: WP_066648137.1 or WP_082903252.1

2. Purine nucleoside phosphorylase, EC 2.4.2.1
   Phosphate + N Ribosylnicotinamide C11H15N2O5 ⇌ H+ + Nicotinamide + Alpha-D-Ribose 1-phosphate  (cytosol)
   Genes: WP_066648163.1

3. Nucleotide phosphatase, EC 2.4.2.1
   H+ + Nicotinate + Alpha-D-Ribose 1-phosphate → Phosphate + Nicotinate D-ribonucleoside  (cytosol)
   Genes: WP_066648163.1

4. Nicotinate D-ribonucleotide synthase (ATP), EC 2.7.1.173
   ATP + Nicotinate D-ribonucleoside → ADP + H+ + Nicotinate D-ribonucleotide  (cytosol)
   Genes: WP_082903252.1

5. 5'-nucleotidase, EC 3.1.3.5
   H2O + Nicotinate D-ribonucleotide → Phosphate + Nicotinate D-ribonucleoside  (cytosol)
   Genes: WP_066648137.1

Genes: WP_082903252.1, WP_066648137.1, WP_066648163.1